One subsystem of reduced_model_CF_ZeLa_P6_Bio144 (LewisLabUCSD/iCHO3K), a genome-scale metabolic model of an organism or community that the file does not name: 131 reactions and 37 genes.

reaction | equation | compartment | EC | gene rule | PMID
acetyl-coa transport | acetyl-coa [cytosol] <-> acetyl-coa [endoplasmic reticulum] | several | - | Slc33a1 | -
S-Adenosyl-L-homocysteine intracellular diffusion | s-adenosyl-l-homocysteine [cytosol] <-> s-adenosyl-l-homocysteine [endoplasmic reticulum] | several | - | - | -
S-Adenosyl-L-methionine intracellular diffusion | s-adenosyl-l-methionine [cytosol] <-> s-adenosyl-l-methionine [endoplasmic reticulum] | several | - | - | -
fatty acyl-CoA transport via diffusion | arachidyl coenzyme a [cytosol] <-> arachidyl coenzyme a [endoplasmic reticulum] | several | - | Slc27a1 or Slc27a4 or Cd36 | -
Carnitine O-Acetyltransferase | CoA + eicosanoylcarnitine <-> arachidyl coenzyme a + l-carnitine | endoplasmic reticulum | - | Crat | -
HMR 2817 | l-carnitine [cytosol] + o-octadecanoyl-r-carnitine [endoplasmic reticulum] <-> l-carnitine [endoplasmic reticulum] + stearoylcarnitine [cytosol] | several | - | LOC100755796 | -
Carnitine O-Acetyltransferase | CoA + o-octadecanoyl-r-carnitine <-> l-carnitine + stearoyl-coa (n-c18:0coa) | endoplasmic reticulum | - | Crat | -
HMR 2821 | l-carnitine [cytosol] + l-oleoylcarnitine [endoplasmic reticulum] <-> l-carnitine [endoplasmic reticulum] + octadecenoyl carnitine [cytosol] | several | - | LOC100755796 | -
HMR_2823 | l-carnitine [cytosol] + Vaccenyl carnitine [endoplasmic reticulum] <-> l-carnitine [endoplasmic reticulum] + Vaccenyl carnitine [cytosol] | several | - | LOC100755796 | -
Carnitine O-Acetyltransferase | CoA + Vaccenyl carnitine <-> cis-vaccenoyl CoA + l-carnitine | endoplasmic reticulum | - | Crat | -
Carnitine O-Acetyltransferase | CoA + l-oleoylcarnitine <-> l-carnitine + octadecenoyl-coa (n-c18:1coa) | endoplasmic reticulum | - | Crat | -
HMR_2837 | l-carnitine [cytosol] + eicosanoylcarnitine [endoplasmic reticulum] <-> l-carnitine [endoplasmic reticulum] + arachidyl carnitine [cytosol] | several | - | LOC100755796 | -
HMR_2839 | l-carnitine [cytosol] + eicosenoylcarnitine(9) [endoplasmic reticulum] <-> l-carnitine [endoplasmic reticulum] + eicosenoylcarnitine(9) [cytosol] | several | - | LOC100755796 | -
Carnitine O-Acetyltransferase | 11-cis-eicosenoyl-coa + l-carnitine <-> CoA + eicosenoylcarnitine(9) | endoplasmic reticulum | - | Crat | -
HMR 2851 | l-carnitine [cytosol] + docosanoylcarnitine [endoplasmic reticulum] <-> l-carnitine [endoplasmic reticulum] + docosanoylcarnitine [cytosol] | several | - | LOC100755796 | -
Carnitine O-Acetyltransferase | CoA + docosanoylcarnitine <-> docosanoyl coenzyme a + l-carnitine | endoplasmic reticulum | - | Crat | -
HMR_2853 | l-carnitine [cytosol] + docosenoylcarnitine [endoplasmic reticulum] <-> l-carnitine [endoplasmic reticulum] + docosenoylcarnitine [cytosol] | several | - | LOC100755796 | -
Carnitine O-Acetyltransferase | Docosenoyl-CoA + l-carnitine <-> CoA + docosenoylcarnitine | endoplasmic reticulum | - | Crat | -
HMR 2857 | l-carnitine [cytosol] + octadecatrienoylcarnitine [endoplasmic reticulum] <-> l-carnitine [endoplasmic reticulum] + octadecatrienoylcarnitine [cytosol] | several | - | LOC100755796 | -
Carnitine O-Acetyltransferase | CoA + octadecatrienoylcarnitine <-> l-carnitine + (9Z,12Z,15Z-Octadecatrienoyl) coenzyme A | endoplasmic reticulum | - | Crat | -
HMR 2861 | l-carnitine [endoplasmic reticulum] + stearidonyl carnitine [cytosol] <-> l-carnitine [cytosol] + 6z,9z,12z,15z-octadecatetraenoylcarnitine [endoplasmic reticulum] | several | - | LOC100755796 | -
HMR_2863 | l-carnitine [endoplasmic reticulum] + eicosatetranoyl carnitine [cytosol] <-> l-carnitine [cytosol] + 8z,11z,14z,17z-eicosatetraenoylcarnitine [endoplasmic reticulum] | several | - | LOC100755796 | -
HMR 2865 | l-carnitine [endoplasmic reticulum] + O-timnodonyl-L-carnitine [cytosol] <-> l-carnitine [cytosol] + O-timnodonyl-L-carnitine [endoplasmic reticulum] | several | - | LOC100755796 | -
HMR_2867 | l-carnitine [endoplasmic reticulum] + clupanodonyl carnitine [cytosol] <-> l-carnitine [cytosol] + clupanodonyl carnitine [endoplasmic reticulum] | several | - | LOC100755796 | -
Carnitine O-Acetyltransferase | clupanodonyl coa + l-carnitine <-> CoA + clupanodonyl carnitine | endoplasmic reticulum | - | Crat | -
HMR_2869 | l-carnitine [cytosol] + docosahexaenoylcarnitine [endoplasmic reticulum] <-> l-carnitine [endoplasmic reticulum] + cervonyl carnitine [cytosol] | several | - | LOC100755796 | -
Carnitine O-Acetyltransferase | stearidonyl coenzyme a + l-carnitine <-> CoA + 6z,9z,12z,15z-octadecatetraenoylcarnitine | endoplasmic reticulum | - | Crat | -
Carnitine O-Acetyltransferase | eicosatetranoyl coenzyme a + l-carnitine <-> CoA + 8z,11z,14z,17z-eicosatetraenoylcarnitine | endoplasmic reticulum | - | Crat | -
Carnitine O-Acetyltransferase | timnodonyl coenzyme a + l-carnitine <-> CoA + O-timnodonyl-L-carnitine | endoplasmic reticulum | - | Crat | -
Carnitine O-Acetyltransferase | cervonyl coenzyme a + l-carnitine <-> CoA + docosahexaenoylcarnitine | endoplasmic reticulum | - | Crat | -
HMR_2875 | l-carnitine [endoplasmic reticulum] + 10z,13z,16z,19z-docosatetraenoylcarnitine [cytosol] <-> l-carnitine [cytosol] + 10z,13z,16z,19z-docosatetraenoylcarnitine [endoplasmic reticulum] | several | - | LOC100755796 | -
Carnitine O-Acetyltransferase | 10z,13z,16z,19z-docosatetraenoyl coenzyme a + l-carnitine <-> CoA + 10z,13z,16z,19z-docosatetraenoylcarnitine | endoplasmic reticulum | - | Crat | -
HMR_2878 | l-carnitine [endoplasmic reticulum] + 12z,15z,18z,21z-tetracosatetraenoylcarnitine [cytosol] <-> l-carnitine [cytosol] + 12z,15z,18z,21z-tetracosatetraenoylcarnitine [endoplasmic reticulum] | several | - | LOC100755796 | -
Carnitine O-Acetyltransferase | all-cis-12,15,18,21-tetracosatetraenoyl-coa + l-carnitine <-> CoA + 12z,15z,18z,21z-tetracosatetraenoylcarnitine | endoplasmic reticulum | - | Crat | -
HMR 2884 | l-carnitine [cytosol] + gamma-linolenoylcarnitine [endoplasmic reticulum] <-> l-carnitine [endoplasmic reticulum] + gamma-linolenyl carnitine [cytosol] | several | - | LOC100755796 | -
Carnitine O-Acetyltransferase | CoA + gamma-linolenoylcarnitine <-> l-carnitine + gamma-linolenoyl-coa | endoplasmic reticulum | - | Crat | -
HMR 2888 | l-carnitine [cytosol] + O-dihomo-gamma-linolenyl-L-carnitine [endoplasmic reticulum] <-> l-carnitine [endoplasmic reticulum] + O-dihomo-gamma-linolenyl-L-carnitine [cytosol] | several | - | LOC100755796 | -
Carnitine O-Acetyltransferase | CoA + O-dihomo-gamma-linolenyl-L-carnitine <-> dihomo-gamma-linolenyl coenzyme a + l-carnitine | endoplasmic reticulum | - | Crat | -
Carnitine O-Acetyltransferase | adrenyl coenzyme a + l-carnitine <-> CoA + Docosa-4,7,10,13,16-pentaenoyl carnitine | endoplasmic reticulum | - | Crat | -
Carnitine O-Acetyltransferase | docosa-4,7,10,13,16-pentaenoyl coenzyme a + l-carnitine <-> CoA + Docosa-4,7,10,13,16-pentaenoyl carnitine | endoplasmic reticulum | - | Crat | -
HMR_2900 | l-carnitine [cytosol] + 11z,14z-eicosadienoylcarnitine [endoplasmic reticulum] <-> l-carnitine [endoplasmic reticulum] + 11z,14z-eicosadienoylcarnitine [cytosol] | several | - | LOC100755796 | -
Carnitine O-Acetyltransferase | (11z,14z)-icosadienoyl coenzyme a + l-carnitine <-> CoA + 11z,14z-eicosadienoylcarnitine | endoplasmic reticulum | - | Crat | -
HMR_2904 | l-carnitine [endoplasmic reticulum] + 10z,13z,16z-docosatrienoylcarnitine [cytosol] <-> l-carnitine [cytosol] + 10z,13z,16z-docosatrienoylcarnitine [endoplasmic reticulum] | several | - | LOC100755796 | -
Carnitine O-Acetyltransferase | 10z,13z,16z-docosatrienoyl coenzyme a + l-carnitine <-> CoA + 10z,13z,16z-docosatrienoylcarnitine | endoplasmic reticulum | - | Crat | -
HMR_2910 | l-carnitine [cytosol] + Tetracosanoyl-carnitine [endoplasmic reticulum] <-> l-carnitine [endoplasmic reticulum] + Tetracosanoyl-carnitine [cytosol] | several | - | LOC100755796 | -
Carnitine O-Acetyltransferase | CoA + Tetracosanoyl-carnitine <-> Lignoceroyl coenzyme A + l-carnitine | endoplasmic reticulum | - | Crat | -
HMR_2913 | l-carnitine [endoplasmic reticulum] + nervonyl carnitine; cis-15-tetracosenoyl carnitin 24:1 cis, [cytosol] <-> l-carnitine [cytosol] + 15z-tetracosenoylcarnitine [endoplasmic reticulum] | several | - | LOC100755796 | -
HMR_2916 | l-carnitine [cytosol] + hexacosanoylcarnitine [endoplasmic reticulum] <-> l-carnitine [endoplasmic reticulum] + hexacosanoyl carnitine [cytosol] | several | - | LOC100755796 | -
Carnitine O-Acetyltransferase | nervonyl coenzyme a + l-carnitine <-> CoA + 15z-tetracosenoylcarnitine | endoplasmic reticulum | - | Crat | -
Carnitine O-Acetyltransferase | CoA + hexacosanoylcarnitine <-> hexacosanoyl coa n c260coa c47h82n7o17p3s + l-carnitine | endoplasmic reticulum | - | Crat | -
HMR_2922 | l-carnitine [endoplasmic reticulum] + tetracosapentaenoyl carnitine 3 [cytosol] <-> l-carnitine [cytosol] + 9z,12z,15z,18z,21z-tetracosapentaenoylcarnitine [endoplasmic reticulum] | several | - | LOC100755796 | -
HMR_2925 | l-carnitine [endoplasmic reticulum] + tetracosatetraenoyl carnitine [cytosol] <-> l-carnitine [cytosol] + 9z,12z,15z,18z-tetracosatetraenoylcarnitine [endoplasmic reticulum] | several | - | LOC100755796 | -
HMR_2928 | l-carnitine [endoplasmic reticulum] + tetracosapentaenoyl carnitine 6 [cytosol] <-> l-carnitine [cytosol] + 6z,9z,12z,15z,18z-tetracosapentaenoylcarnitine [endoplasmic reticulum] | several | - | LOC100755796 | -
Carnitine O-Palmitoyltransferase | l-carnitine + tetracosahexaenoyl coenzyme a <-> CoA + 6z,9z,12z,15z,18z,21z-tetracosahexaenoylcarnitine | cytosol | - | Cpt1a or Cpt1c or Cpt1b | -
HMR_2931 | l-carnitine [endoplasmic reticulum] + 6z,9z,12z,15z,18z,21z-tetracosahexaenoylcarnitine [cytosol] <-> l-carnitine [cytosol] + 6z,9z,12z,15z,18z,21z-tetracosahexaenoylcarnitine [endoplasmic reticulum] | several | - | LOC100755796 | -
Carnitine O-Acetyltransferase | tetracosahexaenoyl coenzyme a + l-carnitine <-> CoA + 6z,9z,12z,15z,18z,21z-tetracosahexaenoylcarnitine | endoplasmic reticulum | - | Crat | -
carnitine/acyl carnitine translocase, ER | l-carnitine [cytosol] + o acetylcarnitine c9h17no4 [endoplasmic reticulum] <-> o acetylcarnitine c9h17no4 [cytosol] + l-carnitine [endoplasmic reticulum] | several | - | Slc25a20 | -
Carnitine O-Acetyltransferase | tetracosapentaenoyl coenzyme a, n-3 + l-carnitine <-> CoA + 9z,12z,15z,18z,21z-tetracosapentaenoylcarnitine | endoplasmic reticulum | - | Crat | -
Carnitine O-Acetyltransferase | tetracosatetraenoyl coenzyme a + l-carnitine <-> CoA + 9z,12z,15z,18z-tetracosatetraenoylcarnitine | endoplasmic reticulum | - | Crat | -
Carnitine O-Acetyltransferase | tetracosapentaenoyl coenzyme a, n-6 + l-carnitine <-> CoA + 6z,9z,12z,15z,18z-tetracosapentaenoylcarnitine | endoplasmic reticulum | - | Crat | -
carnitine/acyl carnitine translocase, ER | l-carnitine [cytosol] + linoleyl carnitine [endoplasmic reticulum] <-> l-carnitine [endoplasmic reticulum] + linoleyl carnitine [cytosol] | several | - | - | -
carnitine/acyl carnitine translocase, ER | l-carnitine [cytosol] + Malonylcarnitine [endoplasmic reticulum] <-> l-carnitine [endoplasmic reticulum] + Malonylcarnitine [cytosol] | several | - | - | -
Utilized transport | hexadecenoate (n-c16:1) [cytosol] + l-carnitine [endoplasmic reticulum] <-> l-carnitine [cytosol] + hexadecenoate (n-c16:1) [endoplasmic reticulum] | several | - | - | -
Utilized transport | dihomo-gamma-linolenic acid (n-6) [endoplasmic reticulum] + l-carnitine [cytosol] -> dihomo-gamma-linolenic acid (n-6) [cytosol] + l-carnitine [endoplasmic reticulum] | several | - | - | -
fatty acyl-CoA transport via diffusion | c20:4-coa [cytosol] <-> c20:4-coa [endoplasmic reticulum] | several | - | Slc27a1 or Slc27a4 or Cd36 | -
AMP/ATP transporter, endoplasmic reticulum | atp c10h12n5o13p3 [cytosol] + amp c10h12n5o7p [endoplasmic reticulum] <-> amp c10h12n5o7p [cytosol] + atp c10h12n5o13p3 [endoplasmic reticulum] | several | - | - | -
carbamoyl phosphate transport, endoplasmic reticulum | diphosphate [cytosol] + phosphate [cytosol] + carbamoyl phosphate [cytosol] <-> carbamoyl phosphate [endoplasmic reticulum] + phosphate [endoplasmic reticulum] + diphosphate [endoplasmic reticulum] | several | - | - | -
ceramide transport protein | n-acylsphingosine [cytosol] <-> n-acylsphingosine [endoplasmic reticulum] | several | - | Cert1 | -
choline intracellular transport | choline c5h14no [endoplasmic reticulum] <-> choline c5h14no [cytosol] | several | - | - | -
transport of cholesterol into the cytosol | chsterol c [endoplasmic reticulum] <-> chsterol c [cytosol] | several | - | Stard3 | -
CO2 endoplasmic reticular transport via diffusion | co2 [cytosol] <-> co2 [endoplasmic reticulum] | several | - | - | -
fatty acyl-CoA transport via diffusion | cervonyl coenzyme a [endoplasmic reticulum] <-> cervonyl coenzyme a [cytosol] | several | - | - | -
diacylglycerol ER export | Diacylglycerol [endoplasmic reticulum] -> Diacylglycerol [cytosol] | several | - | - | -
fatty acyl-CoA transport via diffusion | docosa-4,7,10,13,16-pentaenoyl coenzyme a [cytosol] <-> docosa-4,7,10,13,16-pentaenoyl coenzyme a [endoplasmic reticulum] | several | - | - | -
Dehydroepiandrosterone transport | dehydroepiandrosterone [endoplasmic reticulum] <-> dehydroepiandrosterone [cytosol] | several | - | - | -
fatty acyl-CoA transport via diffusion | Docosenoyl-CoA [cytosol] <-> Docosenoyl-CoA [endoplasmic reticulum] | several | - | - | -
EDRxns035 | (5z,9e,14z)-(8xi,11r,12s)-11,12-epoxy-8-hydroxyicosa-5,9,14-trienoate [endoplasmic reticulum] <-> (5z,9e,14z)-(8xi,11r,12s)-11,12-epoxy-8-hydroxyicosa-5,9,14-trienoate [extracellular space] | several | - | Slc27a1 | -
glucuronidated compound transport | 17beta-estradiol 3-glucosiduronic acid [cytosol] <-> 17beta-estradiol 3-glucosiduronic acid [endoplasmic reticulum] | several | - | - | -
estrone intracellular transport | estrone cytosol [endoplasmic reticulum] <-> estrone cytosol [cytosol] | several | - | - | -
FADH2 transporter, endoplasmic reticulum | FADH2 [cytosol] -> FADH2 [endoplasmic reticulum] | several | - | - | -
FAD transporter, endoplasmic reticulum | FAD [endoplasmic reticulum] -> FAD [cytosol] | several | - | - | -
FOR transporter, endoplasmic reticulum | formate [cytosol] <-> formate [endoplasmic reticulum] | several | - | - | -
transport of Farnesyl diphosphate into the endoplasmic reticulum | farnesyl diphosphate [cytosol] <-> farnesyl diphosphate [endoplasmic reticulum] | several | - | - | -
glucose 6-phosphate, inorganic phosphate antiport, endoplasmic reticular transport | phosphate [endoplasmic reticulum] + d-glucose 6-phosphate [cytosol] <-> phosphate [cytosol] + d-glucose 6-phosphate [endoplasmic reticulum] | several | - | Slc37a1 or Slc37a4 or Slc37a2 | -
glucose 6-phosphate endoplasmic reticular transport via diffusion | d-glucose 6-phosphate [cytosol] <-> d-glucose 6-phosphate [endoplasmic reticulum] | several | - | Slc37a3 or Slc37a4 | -
GDP cytosol - ER transport | gdp c10h12n5o11p2 [cytosol] <-> GDP [endoplasmic reticulum] | several | - | - | -
intracellular transport | l-glutamate(1-) [cytosol] <-> l-glutamate(1-) [endoplasmic reticulum] | several | - | - | -
glutathione transport via diffusion | reduced glutathione [cytosol] <-> reduced glutathione [endoplasmic reticulum] | several | - | - | -
Prostaglandin-Endoperoxide Synthase | 2 H+ [cytosol] + prostaglandin g1 [cytosol] <-> h2o [endoplasmic reticulum] + prostaglandin h1 [cytosol] | several | - | Ptgs2 or Ptgs1 | -
Transport of Protein-linked serine residue (glycosaminoglycan attachment site), Endoplasmic Reticulum | protein-linked serine residue (glycosaminoglycan attachment site) [lysosome] <-> protein-linked serine residue (glycosaminoglycan attachment site) [endoplasmic reticulum] | several | - | - | -
leukotriene intracellular transport | leukotriene a4 cytosol [cytosol] <-> leukotriene a4 cytosol [endoplasmic reticulum] | several | - | - | -
leukotriene intracellular transport | leukotriene d4 er [cytosol] <-> leukotriene d4 er [endoplasmic reticulum] | several | - | - | -
Ammonia Er Transport, Diffusion | ammonium [endoplasmic reticulum] <-> ammonium [cytosol] | several | - | - | -
O2 transport, endoplasmic reticulum | o2 [cytosol] <-> o2 [endoplasmic reticulum] | several | - | - | -
Transport of Lysophosphatidylethanolamine | 2 phosphatidylethanolamine [cytosol] <-> 2 phosphatidylethanolamine [endoplasmic reticulum] | several | - | Fabp1 | -
phosphate transport, endoplasmic reticulum | phosphate [endoplasmic reticulum] <-> phosphate [cytosol] | several | - | Slc37a4 | -
retinoic acid transport in ER (13-cis) | 13-cis-retinoate [cytosol] -> 13-cis-retinoate [endoplasmic reticulum] | several | - | - | -
Fatty Acid Intracellular Transport | rtotal c [cytosol] <-> r total [endoplasmic reticulum] | several | - | - | -
sph1p intracellular transport | sphinganine 1 phosphate c18h39no5p [cytosol] <-> sphinganine 1 phosphate c18h39no5p [endoplasmic reticulum] | several | - | - | -
sphingosine intracellular transport | sphingosine cytosol [cytosol] <-> sphingosine cytosol [endoplasmic reticulum] | several | - | - | -
sphingosine-1-phosphate transport | sphingosine 1-phosphate [cytosol] <-> sphingosine 1-phosphate [endoplasmic reticulum] | several | - | Spns1 or Spns2 or Spns3 | -
fatty acyl-CoA transport via diffusion | 9-octadecenoyl-coa; cis-9-octadecenoyl-coa [endoplasmic reticulum] <-> 9-octadecenoyl-coa; cis-9-octadecenoyl-coa [cytosol] | several | - | - | -
SameRxns110 | phosphatidylinositol 4,5-bisphosphate [endoplasmic reticulum] <-> phosphatidylinositol 4,5-bisphosphate [cytosol] | several | - | - | -
SameRxns129 | acetate [endoplasmic reticulum] <-> acetate [extracellular space] | several | - | - | -
SameRxns166 | all-trans-retinol [extracellular space] -> all-trans-retinol [endoplasmic reticulum] | several | - | - | -
Thromboxane B2 transport | thromboxane-b2 [cytosol] <-> thromboxane b2 [endoplasmic reticulum] | several | - | Slc22a1 or Slc22a2 or Slc22a3 | -
Transport reaction | myo-inositol [cytosol] -> myo-inositol [endoplasmic reticulum] | several | - | - | -
Free diffusion | alpha-d-ribose 5-phosphate [cytosol] <-> alpha-d-ribose 5-phosphate [endoplasmic reticulum] | several | - | - | -
Resistance-Nodulation-Cell Division (RND) TCDB:2.A.65.1.1 | bilirubin cytosol [cytosol] + sodium [cytosol] <-> bilirubin cytosol [endoplasmic reticulum] + sodium [endoplasmic reticulum] | several | - | Cp | -
Postulated transport reaction | n-[(r)-pantothenoyl]-l-cysteinate [cytosol] <-> n-[(r)-pantothenoyl]-l-cysteinate [mitochondrion] | several | - | - | -
Utilized transport | phosphate [cytosol] + sodium [cytosol] <-> phosphate [endoplasmic reticulum] + sodium [endoplasmic reticulum] | several | - | - | -
Phytoceramide Transport, Endoplasmatic Reticulum | phytoceramide [cytosol] -> phytoceramide [endoplasmic reticulum] | several | - | Mtmr3 | -
Dihydroceramide Transport, Endoplasmatic Reticulum | dihydroceramide [cytosol] -> dihydroceramide [endoplasmic reticulum] | several | - | - | -
Alkaline Ceramidase 1 (Acer1) Or Alkaline Ceramidase 3 (Acer3) | h2o + dihydroceramide -> r total + sphinganine c18h40no2 | endoplasmic reticulum | - | Acer1 or Acer3 | -
sphinganine intracellular transport | sphinganine c18h40no2 [endoplasmic reticulum] <-> sphinganine c18h40no2 [cytosol] | several | - | - | -
Transport of 3-oxo-dihomo-gama-linolenoyl-coa, Endoplasmatic Reticulum | 3-oxo-dihomo-gama-linolenoyl-coa [cytosol] <-> 3-oxo-dihomo-gama-linolenoyl-coa [endoplasmic reticulum] | several | - | - | -
Transport of hexadecanediocacid, endoplasmic reticulum | hexadecanediocacid [cytosol] <-> hexadecanediocacid [endoplasmic reticulum] | several | - | - | -
HMR 9627 | galactosyl glucosyl ceramide [endoplasmic reticulum] <-> galactosyl glucosyl ceramide [cytosol] | several | - | - | -
Phytosphingosine Transport, from Er to Cytosol (Flippase?) | phytosphingosine [endoplasmic reticulum] -> phytosphingosine [cytosol] | several | - | - | -
Transport of squalene 2,3-epoxide to the cytosol | s squalene 2 3 epoxide c30h50o [endoplasmic reticulum] <-> squalene 2,3-epoxide [cytosol] | several | - | - | -
BiGGRxn56 | atp c10h12n5o13p3 [cytosol] + h2o [cytosol] + calcium(2+) [endoplasmic reticulum] <-> H+ [cytosol] + phosphate [cytosol] + adp c10h12n5o10p2 [cytosol] + calcium [cytosol] | several | - | Atp2a2 or Atp2a1 or Atp2c1 or Atp2c2 | -
Calcium ATPase, endoplasmic reticulum | atp c10h12n5o13p3 [cytosol] + h2o [cytosol] + 2 calcium [cytosol] -> phosphate [cytosol] + adp c10h12n5o10p2 [cytosol] + H+ [endoplasmic reticulum] + 2 calcium(2+) [endoplasmic reticulum] | several | - | Atp2a3 | -
GDPFuc ER transport via GMP antiport | gdp-l-fucose [cytosol] + gmp(3-) [endoplasmic reticulum] <-> gdp-l-fucose [endoplasmic reticulum] + gmp c10h12n5o8p [cytosol] | several | - | - | -
GMP transport (ER) | gmp c10h12n5o8p [cytosol] <-> gmp(3-) [endoplasmic reticulum] | several | - | - | -
HMR 6385 | udpgalactose [cytosol] + ump c9h11n2o9p [endoplasmic reticulum] -> ump c9h11n2o9p [cytosol] + udpgalactose [endoplasmic reticulum] | several | - | Slc35a2 | -
UDPGlcA endoplasmic reticulum transport via UMP antiport | ump c9h11n2o9p [cytosol] + udp-d-glucuronate [endoplasmic reticulum] <-> udp-d-glucuronate [cytosol] + ump c9h11n2o9p [endoplasmic reticulum] | several | - | Slc35d1 | -
UDP-Glc endoplasmic reticulum transport via CMP antiport | udpglucose [cytosol] + ump c9h11n2o9p [endoplasmic reticulum] <-> ump c9h11n2o9p [cytosol] + udpglucose [endoplasmic reticulum] | several | - | - | -
UDP-Xyl endoplasmic reticular transport via CMP antiport | ump c9h11n2o9p [endoplasmic reticulum] + udp-d-xylose [cytosol] <-> ump c9h11n2o9p [cytosol] + udp-d-xylose [endoplasmic reticulum] | several | - | - | -
UDP-GalNAc endoplasmic reticulum transport via CMP antiport | ump c9h11n2o9p [endoplasmic reticulum] + udp-n-acetyl-d-galactosamine [cytosol] <-> ump c9h11n2o9p [cytosol] + udp-n-acetyl-d-galactosamine(2-) [endoplasmic reticulum] | several | - | Slc35d1 | -
Drug/Metabolite Transporter (DMT) TCDB:2.A.7.12.7 | udp-n-acetyl-d-glucosamine [cytosol] + ump c9h11n2o9p [endoplasmic reticulum] -> udp-n-acetyl-d-glucosamine [endoplasmic reticulum] + ump c9h11n2o9p [cytosol] | several | - | Slc35a3 | -
fatty acyl-CoA transport via diffusion | cis-vaccenoyl CoA [endoplasmic reticulum] <-> cis-vaccenoyl CoA [cytosol] | several | - | - | -

Subsystem: TRANSPORT, ENDOPLASMIC RETICULAR